A KEGG organism pathway
Organism: Burkholderia pseudomallei MSHR146 (Prokaryotes > Bacteria > Betaproteobacteria > Burkholderia)
Genes are placed on KEGG's reference pathway by orthology. The organism may not use every step.

Reaction sequence 1:
1. L-Aspartate => 4-Phospho-L-aspartate. ATP + L-Aspartate <=> ADP + 4-Phospho-L-aspartate (R00480, EC 2.7.2.4). Catalysed by aspartate kinase: BBN_1219.
2. 4-Phospho-L-aspartate => L-Aspartate 4-semialdehyde. L-Aspartate 4-semialdehyde + Orthophosphate + NADP+ <=> 4-Phospho-L-aspartate + NADPH + H+ (R02291, EC 1.2.1.11). Catalysed by aspartate-semialdehyde dehydrogenase: asd (BBN_5156).
3. L-Aspartate 4-semialdehyde => (2S,4S)-4-Hydroxy-2,3,4,5-tetrahydrodipicolinate. L-Aspartate 4-semialdehyde + Pyruvate <=> (2S,4S)-4-Hydroxy-2,3,4,5-tetrahydrodipicolinate + H2O (R10147, EC 4.3.3.7). Catalysed by 4-hydroxy-tetrahydrodipicolinate synthase: dapA (BBN_1182), BBN_2632, dapA (BBN_3199).
4. (2S,4S)-4-Hydroxy-2,3,4,5-tetrahydrodipicolinate => 2,3,4,5-Tetrahydrodipicolinate. 2,3,4,5-Tetrahydrodipicolinate + NAD+ + H2O <=> (2S,4S)-4-Hydroxy-2,3,4,5-tetrahydrodipicolinate + NADH + H+ (R04198, EC 1.17.1.8). Catalysed by 4-hydroxy-tetrahydrodipicolinate reductase: dapB (BBN_492). Alternatively: 2,3,4,5-Tetrahydrodipicolinate + NADP+ + H2O <=> (2S,4S)-4-Hydroxy-2,3,4,5-tetrahydrodipicolinate + NADPH + H+ (R04199, EC 1.17.1.8). Catalysed by 4-hydroxy-tetrahydrodipicolinate reductase: dapB.
5. 2,3,4,5-Tetrahydrodipicolinate => N-Succinyl-2-L-amino-6-oxoheptanedioate. Succinyl-CoA + 2,3,4,5-Tetrahydrodipicolinate + H2O <=> CoA + N-Succinyl-2-L-amino-6-oxoheptanedioate (R04365, EC 2.3.1.117). Catalysed by 2,3,4,5-tetrahydropyridine-2,6-dicarboxylate N-succinyltransferase: dapD (BBN_1293).
6. N-Succinyl-2-L-amino-6-oxoheptanedioate <=> N-Succinyl-LL-2,6-diaminoheptanedioate. N-Succinyl-LL-2,6-diaminoheptanedioate + 2-Oxoglutarate <=> N-Succinyl-2-L-amino-6-oxoheptanedioate + L-Glutamate (R04475, EC 2.6.1.17). Catalysed by acetylornithine/N-succinyldiaminopimelate aminotransferase: argD (BBN_2642); N-succinyldiaminopimelate aminotransferase: dapC (BBN_1294).
7. N-Succinyl-LL-2,6-diaminoheptanedioate => LL-2,6-Diaminoheptanedioate. N-Succinyl-LL-2,6-diaminoheptanedioate + H2O <=> Succinate + LL-2,6-Diaminoheptanedioate (R02734, EC 3.5.1.18). Catalysed by succinyl-diaminopimelate desuccinylase: dapE (BBN_1291).
8. LL-2,6-Diaminoheptanedioate <=> meso-2,6-Diaminoheptanedioate (R02735, EC 5.1.1.7). Catalysed by diaminopimelate epimerase: dapF (BBN_3343).
9. meso-2,6-Diaminoheptanedioate => L-Lysine. meso-2,6-Diaminoheptanedioate <=> L-Lysine + CO2 (R00451, EC 4.1.1.20). Catalysed by diaminopimelate decarboxylase: lysA (BBN_243), BBN_3698, BBN_3044.

Further reactions:
* 2-Oxoadipate <=> L-2-Aminoadipate. L-2-Aminoadipate + 2-Oxoglutarate <=> 2-Oxoadipate + L-Glutamate (R01939, EC 2.6.1.39). Catalysed by 2-aminoadipate transaminase: BBN_2486, BBN_4912.
* meso-2,6-Diaminoheptanedioate => UDP-N-acetylmuramoyl-L-alanyl-gamma-D-glutamyl-meso-2,6-diaminopimelate. ATP + UDP-N-acetylmuramoyl-L-alanyl-D-glutamate + meso-2,6-Diaminoheptanedioate <=> ADP + Orthophosphate + UDP-N-acetylmuramoyl-L-alanyl-gamma-D-glutamyl-meso-2,6-diaminopimelate (R02788, EC 6.3.2.13). Catalysed by UDP-N-acetylmuramoyl-L-alanyl-D-glutamate--2,6-diaminopimelate ligase: murE (BBN_399).
* UDP-N-acetylmuramoyl-L-alanyl-gamma-D-glutamyl-meso-2,6-diaminopimelate => UDP-N-acetylmuramoyl-L-alanyl-D-glutamyl-6-carboxy-L-lysyl-D-alanyl-D-alanine. ATP + UDP-N-acetylmuramoyl-L-alanyl-gamma-D-glutamyl-meso-2,6-diaminopimelate + D-Alanyl-D-alanine <=> ADP + Orthophosphate + UDP-N-acetylmuramoyl-L-alanyl-D-glutamyl-6-carboxy-L-lysyl-D-alanyl-D-alanine (R04617, EC 6.3.2.10). Catalysed by UDP-N-acetylmuramoyl-tripeptide--D-alanyl-D-alanine ligase: murF (BBN_400).
* L-Homoserine <=> L-Aspartate 4-semialdehyde. L-Homoserine + NAD+ <=> L-Aspartate 4-semialdehyde + NADH + H+ (R01773, EC 1.1.1.3). Catalysed by homoserine dehydrogenase: BBN_1472.
* L-Homoserine <=> L-Aspartate 4-semialdehyde. L-Homoserine + NADP+ <=> L-Aspartate 4-semialdehyde + NADPH + H+ (R01775, EC 1.1.1.3). Catalysed by homoserine dehydrogenase: BBN_1472.

This pathway is Lysine biosynthesis - Burkholderia pseudomallei MSHR146.
KEGG pathway bpsu00300
Class: Metabolism > Amino acid metabolism

Modules complete in this genome:
* Lysine biosynthesis, succinyl-DAP pathway, aspartate => lysine (M00016)
